(4Z,7Z,10Z,13Z,16Z)-docosapentaenoate biosynthesis (6-desaturase) in an organism or community that the file does not name
Subsystem of filtered-Reactions.tbl (DriesClose/Validation-PaRMMoSaHN), a genome-scale metabolic model of an organism or community that the file does not name. It holds 19 reactions and 2 genes.

1. Succinyl-CoA:acetyl-CoA C-acyltransferase (rxn00598_c0), EC 2.3.1.9, 2.3.1.16
   CoA + 3-Oxoadipyl-CoA -> Acetyl-CoA + Succinyl-CoA  (cytosol)
   Genes: KDHFCO_04870 or KDHFCO_10185

2. acetyl-CoA:propanoyl-CoA 2-C-acetyltransferase (rxn00676_c0), EC 2.3.1.9, 2.3.1.16
   Acetyl-CoA + Propionyl-CoA <-> CoA + 2-Methylacetoacetyl-CoA  (cytosol)
   Genes: KDHFCO_04870 or KDHFCO_10185

3. butanoyl-CoA:acetyl-CoA C-butanoyltransferase (rxn00874_c0), EC 2.3.1.9, 2.3.1.16
   Acetyl-CoA + Butyryl-CoA <-> CoA + 3-Oxohexanoyl-CoA  (cytosol)
   Genes: KDHFCO_04870 or KDHFCO_10185

4. Octanoyl-CoA:acetyl-CoA C-acyltransferase (rxn02680_c0), EC 2.3.1.9, 2.3.1.16
   Acetyl-CoA + Octanoyl-CoA <-> CoA + 3-Oxodecanoyl-CoA  (cytosol)
   Genes: KDHFCO_04870 or KDHFCO_10185

5. myristoyl-CoA:acetylCoA C-myristoyltransferase (rxn02804_c0), EC 2.3.1.9, 2.3.1.16
   Acetyl-CoA + Myristoyl-CoA <-> CoA + 3-Oxopalmitoyl-CoA  (cytosol)
   Genes: KDHFCO_04870 or KDHFCO_10185

6. Decanoyl-CoA:acetyl-CoA C-acyltransferase (rxn03243_c0), EC 2.3.1.9, 2.3.1.16
   Acetyl-CoA + Decanoyl-CoA <-> CoA + 3-Oxododecanoyl-CoA  (cytosol)
   Genes: KDHFCO_04870 or KDHFCO_10185

7. Hexanoyl-CoA:acetyl-CoA C-acyltransferase (rxn03248_c0), EC 2.3.1.9, 2.3.1.16
   Acetyl-CoA + Hexanoyl-CoA <-> CoA + 3-Oxooctanoyl-CoA  (cytosol)
   Genes: KDHFCO_04870 or KDHFCO_10185

8. rxn03796 (rxn03796_c0), EC 2.3.1.9, 2.3.1.16
   CoA + Benzoyl acetyl-CoA <-> H+ + Acetyl-CoA + Benzoyl-CoA  (cytosol)
   Genes: KDHFCO_04870 or KDHFCO_10185

9. Acyl-CoA:acetyl-CoA C-acyltransferase (rxn05831_c0), EC 2.3.1.9, 2.3.1.16
   Acetyl-CoA + Acyl-CoA <-> CoA + 3-Oxoacyl-CoA  (cytosol)
   Genes: KDHFCO_04870 or KDHFCO_10185

10. Lauroyl-CoA:acetyl-CoA C-acyltransferase (rxn06510_c0), EC 2.3.1.9, 2.3.1.16
   Acetyl-CoA + Lauroyl-CoA <-> CoA + 3-Oxotetradecanoyl-CoA  (cytosol)
   Genes: KDHFCO_04870 or KDHFCO_10185

11. rxn07681 (rxn07681_c0), EC 2.3.1.9, 2.3.1.16
   Acetyl-CoA + OPC6-CoA <-> CoA + 3-Oxo-OPC8-CoA  (cytosol)
   Genes: KDHFCO_04870 or KDHFCO_10185

12. rxn07685 (rxn07685_c0), EC 2.3.1.9, 2.3.1.16
   Acetyl-CoA + OPC4-CoA <-> CoA + 3-Oxo-OPC6-CoA  (cytosol)
   Genes: KDHFCO_04870 or KDHFCO_10185

13. rxn07689 (rxn07689_c0), EC 2.3.1.9, 2.3.1.16
   Acetyl-CoA + (+)-7-Isojasmonic acid CoA <-> CoA + 3-Oxo-OPC4-CoA  (cytosol)
   Genes: KDHFCO_04870 or KDHFCO_10185

14. rxn07727 (rxn07727_c0), EC 2.3.1.9, 2.3.1.16
   Acetyl-CoA + (4Z,7Z,10Z,13Z,16Z,19Z)-Docosahexaenoyl-CoA <-> CoA + (6Z,9Z,12Z,15Z,18Z,21Z)-3-Oxotetracosahexa-6,9,12,15,18,21-enoyl-CoA  (cytosol)
   Genes: KDHFCO_04870 or KDHFCO_10185

15. rxn07743 (rxn07743_c0), EC 2.3.1.9, 2.3.1.16
   Acetyl-CoA + (4Z,7Z,10Z,13Z,16Z)-Docosapentaenoyl-CoA <-> CoA + (6Z,9Z,12Z,15Z,18Z)-3-Oxotetracosapenta-6,9,12,15,18-enoyl-CoA  (cytosol)
   Genes: KDHFCO_04870 or KDHFCO_10185

16. 7-methyl-3-oxo-6-octenoyl-CoA:acetyl-CoA C-acyltransferase (rxn07880_c0), EC 2.3.1.9, 2.3.1.16
   CoA + 7-Methyl-3-oxo-6-octenoyl-CoA <-> Acetyl-CoA + 5-Methylhex-4-enoyl-CoA  (cytosol)
   Genes: KDHFCO_04870 or KDHFCO_10185

17. 3-methylcrotonyl-CoA:acetyl-CoA C-acyltransferase (rxn07884_c0), EC 2.3.1.9, 2.3.1.16
   CoA + 5-Methyl-3-oxo-4-hexenoyl-CoA <-> H+ + Acetyl-CoA + Dimethylacryloyl-CoA  (cytosol)
   Genes: KDHFCO_04870 or KDHFCO_10185

18. acetyl-CoA C-acyltransferase, putative / 3-ketoacyl-CoA thiolase, putative (rxn03288_c0), EC 2.3.1.9, 2.3.1.16
   CoA + 3alpha,7alpha-Dihydroxy-5beta-24-oxocholestanoyl-CoA -> Propionyl-CoA + Chenodeoxyglycocholoyl-CoA  (cytosol)
   Genes: KDHFCO_04870 or KDHFCO_10185

19. 3-ketoacyl-CoA thiolase (rxn08767_c0), EC 2.3.1.9, 2.3.1.16
   CoA + 3-Oxostearoyl-CoA -> H+ + Acetyl-CoA + Palmitoyl-CoA  (cytosol)
   Genes: KDHFCO_04870 or KDHFCO_10185